E_rectale_ATCC33656 (cumbof/muODE): sucrose degradation IV (sucrose phosphorylase)
Organism: an organism or community that the file does not name
13 reactions and 5 genes.

reaction | equation | compartment | EC | gene rule | PMID
sucrose:phosphate alpha-D-glucosyltransferase | Phosphate + Sucrose -> Glucose-1-phosphate + D-Fructose | cytosol | 2.4.1.7 | NC_012781_1_426 | -
ATP:D-fructose 6-phosphotransferase | ATP + D-Fructose -> H+ + ADP + D-fructose-6-phosphate | cytosol | 2.7.1.1, 2.7.1.2 | NC_012781_1_2601 | -
D-glucose-6-phosphate aldose-ketose-isomerase | D-glucose-6-phosphate <-> D-fructose-6-phosphate | cytosol | 5.3.1.9 | NC_012781_1_200 | -
beta-D-Glucose 6-phosphate ketol-isomerase | beta-D-Glucose 6-phosphate <-> D-fructose-6-phosphate | cytosol | 5.3.1.9 | NC_012781_1_200 | -
ATP:D-fructose 6-phosphotransferase | ATP + D-Fructose -> H+ + ADP + 6-O-phosphonato-beta-D-fructofuranose | cytosol | 2.7.1.1, 2.7.1.2 | NC_012781_1_2601 | -
alpha-D-Glucose 6-phosphate ketol-isomerase | 6-O-phosphonato-alpha-D-glucopyranose <-> 6-O-phosphonato-beta-D-fructofuranose | cytosol | 5.3.1.9 | NC_012781_1_200 | -
alpha-D-Glucose 1-phosphate 1,6-phosphomutase | Glucose-1-phosphate <-> D-glucose-6-phosphate | cytosol | 5.4.2.2 | NC_012781_1_2314 | -
alpha-D-Glucose 6-phosphate ketol-isomerase | D-glucose-6-phosphate <-> beta-D-Glucose 6-phosphate | cytosol | 5.3.1.9 | NC_012781_1_200 | -
alpha-D-glucose 1,6-phosphomutase | Glucose-1-phosphate <-> beta-D-Glucose 6-phosphate | cytosol | 5.4.2.2 | NC_012781_1_2314 | -
D-Ribose 1,5-phosphomutase | Ribose 1-phosphate <-> ribose-5-phosphate | cytosol | 5.4.2.7 | NC_012781_1_2314 or NC_012781_1_261 | -
alpha-D-Hexose 1-phosphate 1,6-phosphomutase | alpha-D-Hexose 1-phosphate <-> alpha-D-Hexose 6-phosphate | cytosol | 5.4.2.2 | NC_012781_1_2314 | -
D-Ribose 1,5-phosphomutase | Ribose 1-phosphate <-> alpha-D-Ribose 5-phosphate | cytosol | 5.4.2.7 | NC_012781_1_2314 or NC_012781_1_261 | -
ATP:D-fructose 6-phosphotransferase | ATP + FRUCTOSE -> H+ + ADP + 6-O-phosphonato-beta-D-fructofuranose | cytosol | 2.7.1.1, 2.7.1.2 | NC_012781_1_2601 | -

Genes: NC_012781_1_2601, NC_012781_1_200, NC_012781_1_426, NC_012781_1_2314, NC_012781_1_261